Cardiolipin Biosynthesis CL(a-15:0/21:0/22:0/23:0) (SMP0252965)

Organism: Homo sapiens
Category: Metabolite Pathway / Metabolic

Summary:
Cardiolipin (CL) is an important component of the inner mitochondrial membrane where it constitutes about 20% of the total lipid composition. It is essential for the optimal function of numerous enzymes that are involved in mitochondrial energy metabolism (Wikipedia). Cardiolipin biosynthesis occurs mainly in the mitochondria, but there also exists an alternative synthesis route for CDP-diacylglycerol that takes place in the endoplasmic reticulum. This second route may supplement this pathway. All membrane-localized enzymes are coloured dark green in the image. First, dihydroxyacetone phosphate (or glycerone phosphate) from glycolysis is used by the cytosolic enzyme glycerol-3-phosphate dehydrogenase [NAD(+)] to synthesize sn-glycerol 3-phosphate. Second, the mitochondrial outer membrane enzyme glycerol-3-phosphate acyltransferase esterifies an acyl-group to the sn-1 position of sn-glycerol 3-phosphate to form 1-acyl-sn-glycerol 3-phosphate (lysophosphatidic acid or LPA). Third, the enzyme 1-acyl-sn-glycerol-3-phosphate acyltransferase converts LPA into phosphatidic acid (PA or 1,2-diacyl-sn-glycerol 3-phosphate) by esterifying an acyl-group to the sn-2 position of the glycerol backbone. PA is then transferred to the inner mitochondrial membrane to continue cardiolipin synthesis. Fourth, magnesium-dependent phosphatidate cytidylyltransferase catalyzes the conversion of PA into CDP-diacylglycerol. Fifth, CDP-diacylglycerol--glycerol-3-phosphate 3-phosphatidyltransferase synthesizes phosphatidylglycerophosphate (PGP). Sixth, phosphatidylglycerophosphatase and protein-tyrosine phosphatase dephosphorylates PGP to form phosphatidylglycerol (PG). Last, cardiolipin synthase catalyzes the synthesis of cardiolipin by transferring a phosphatidyl group from a second CDP-diacylglycerol to PG. It requires a divalent metal cation cofactor.

Proteins:
Glycerol-3-phosphate dehydrogenase [NAD(+)], cytoplasmic (GPD1, P21695); 1-Acyl-sn-glycerol-3-phosphate acyltransferase epsilon (AGPAT5, Q9NUQ2); Phosphatidate cytidylyltransferase 2 (CDS2, O95674); CDP-diacylglycerol--glycerol-3-phosphate 3-phosphatidyltransferase, mitochondrial (PGS1, Q32NB8); Phosphatidylglycerophosphatase and protein-tyrosine phosphatase 1 (PTPMT1, Q8WUK0); Cardiolipin synthase (CRLS1, Q9UJA2); Glycerol-3-phosphate acyltransferase

Genes in the diagram:
GPAM

Metabolites:
Anteisopentadecanoyl-CoA; Coenzyme A; Cytidine monophosphate; Cytidine triphosphate; Dihydroxyacetone phosphate; Glycerol 3-phosphate; Heneicosanoyl-CoA; Hydrogen Ion; NAD; NADH; PG(16:0/16:0); Phosphate; Pyrophosphate; Water

Reactions among these elements:
1. Dihydroxyacetone phosphate + NADH => Glycerol 3-phosphate + NAD; catalyst: Glycerol-3-phosphate dehydrogenase [NAD(+)], cytoplasmic (GPD1)

References:
PMID 16678169, PMID 21173190, PMID 22409430, PMID 18238778, PMID 16460752, PMID 24549054, PMID 7772607, PMID 14702039, PMID 17974005